Organism: Saccharomyces cerevisiae
Category: Metabolite Pathway / Metabolic

Description:
The biosynthesis of cardiolipin (CL) begins in the endoplasmic reticulum. Glycerone phosphate interacts with an NADPH resulting in the release of NADP and glycerol 3-phosphate. Glycerol 3-phosphate reacts with glycerol-3-phosphate O-acyltransferase resulting in the release of 1-acyl-sn-glycerol 3-phosphate (lysophosphatidic acid or LysoPA). The resulting compound reacts with an acyl-CoA via lysophosphatidate acyltransferase, resulting in the release of a phosphatidic acid (PA or 1,2-diacyl-sn-glycerol 3-phosphate). Phosphatidic acid is transported to the mitochondrial outer membrane. Once in, it gets transported into the mitochondrial inner membrane. The phosphatidic acid reacts with cytidine triphosphate through a phosphatidate cytidyltransferase resulting in the release of a CDP-diacylglycerol (CDP-DG). The resulting compound reacts with a glycerol 3-phosphate through a CDP-diacylglycerol-glycerol-3-phosphate 3-phosphatidyltransferase resulting in the release of cytidine monophosphate and phosphatidylglycerophosphate (PGP). PGP reacts with phosphatidylglycerophosphatase GEP4 resulting in the release of phosphatidylglycerol (PG). PG reacts with a CDP-DG through a cardiolipin synthase resulting in the release of CL and cytidine monophosphate. Cardiolipin remodelling begins with the removal of an acyl chain to form 1-monolysocardiolipin (1-MLCL) via the lipase Cld1p. This is followed by the enzyme Taz1p transferring an acyl chain from a phospholipid (e.g. phosphatidylcholine) to reform cardiolipin.

Proteins:
Glycerol-3-phosphate O-acyltransferase 2 (GPT2, P36148); Glycerol-3-phosphate O-acyltransferase 1 (SCT1, P32784); acyl-CoA:lyso-phospholipid acyltransferase (ALE1, Q08548); Probable 1-acyl-sn-glycerol-3-phosphate acyltransferase (SLC1, P33333); Lipase 4 (TGL4, P36165); Lysophosphatidic acid:oleoyl-CoA acyltransferase 1 (LOA1, Q06508); Lipase 5 (TGL5, Q12043); CDP-diacylglycerol--glycerol-3-phosphate 3-phosphatidyltransferase (PGS1, P25578); Phosphatidate cytidylyltransferase, mitochondrial (TAM41, P53230); Phosphatidylglycerophosphatase GEP4, mitochondrial (GEP4, P38812); Protein UPS1, mitochondrial (UPS1, Q05776); Mitochondrial distribution and morphology protein 34 (MDM34, P53083); Phosphatidate cytidylyltransferase (CDS1, P38221); Mitochondrial distribution and morphology protein 35 (MDM35, O60200); Maintenance of mitochondrial morphology protein 1 (MMM1, P41800); Mitochondrial distribution and morphology protein 10 (MDM10, P18409); Mitochondrial distribution and morphology protein 12 (MDM12, Q92328); Cardiolipin synthase (CMP-forming) (CRD1, Q07560); lipase Cldp1 (CENPK1137D_3078, N1P9W4); transacylase Taz1p (CENPK1137D_1833, N1NWI7)

Metabolites:
(2E)-Hexadecenoyl-CoA; 1-MLCL(0:0/16:0/16:0/16:0); 1-palmitoylglycerol 3-phosphate; 2-MLCL(10:0/12:0/20:1(11Z)/0:0); CDP-DG(10:0/12:0); CDP-DG(20:1(11Z)/28:1(9Z)); CL(10:0/12:0/20:1(11Z)/28:1(9Z)); Coenzyme A; Cytidine monophosphate; Cytidine triphosphate; Glycerol 3-phosphate; Glycerone phosphate; Hydrogen Ion; NADP; NADPH; PA(10:0/12:0); PG(16:0/16:0); PGP(16:0/16:0); Palmityl-CoA; Phosphate; Pyrophosphate; Water

Steps:
1. Hydrogen Ion + Glycerone phosphate + NADPH => NADP + Glycerol 3-phosphate
2. (2E)-Hexadecenoyl-CoA + Glycerol 3-phosphate => Coenzyme A + 1-palmitoylglycerol 3-phosphate; enzyme: Glycerol-3-phosphate O-acyltransferase (GPT2, SCT1)
3. Palmityl-CoA + 1-palmitoylglycerol 3-phosphate => Coenzyme A + PA(10:0/12:0); enzyme: oleoyl-CoA: lysophosphatidate acyltransferase (LOA1, ALE1, TGL4, SLC1, TGL5)
4. Transport: PA(10:0/12:0) [Endoplasmic Reticulum] => PA(10:0/12:0) [Mitochondrial Outer Membrane]; transporter: ERMES COMPLEX (MMM1, MDM12, MDM10, MDM34)
5. Transport: PA(10:0/12:0) [Mitochondrial Outer Membrane] => PA(10:0/12:0) [Inner Membrane]; transporter: Ups1/Mdm35p heterodimer (UPS1, MDM35)
6. PA(10:0/12:0) + Cytidine triphosphate + Hydrogen Ion => CDP-DG(10:0/12:0) + Pyrophosphate; enzyme: Phosphatidate cytidylyltransferase (CDS1, TAM41); EC 2.7.7.41
7. CDP-DG(10:0/12:0) + Glycerol 3-phosphate => Cytidine monophosphate + PGP(16:0/16:0) + Hydrogen Ion; enzyme: CDP-diacylglycerol--glycerol-3-phosphate 3-phosphatidyltransferase (PGS1); EC 2.7.8.5
8. Water + PGP(16:0/16:0) => PG(16:0/16:0) + Phosphate; enzyme: Phosphatidylglycerophosphatase GEP4, mitochondrial (GEP4); EC 3.1.3.27
9. CDP-DG(20:1(11Z)/28:1(9Z)) + PG(16:0/16:0) => Cytidine monophosphate + Hydrogen Ion + CL(10:0/12:0/20:1(11Z)/28:1(9Z)); enzyme: Cardiolipin synthase (CMP-forming) (CRD1); EC 2.7.8.41
10. CL(10:0/12:0/20:1(11Z)/28:1(9Z)) => CL(10:0/12:0/20:1(11Z)/28:1(9Z)) (the change is not specified)
11. CL(10:0/12:0/20:1(11Z)/28:1(9Z)) => 1-MLCL(0:0/16:0/16:0/16:0); enzyme: lipase Cldp1 (CENPK1137D_3078)
12. 1-MLCL(0:0/16:0/16:0/16:0) => 2-MLCL(10:0/12:0/20:1(11Z)/0:0)
13. 2-MLCL(10:0/12:0/20:1(11Z)/0:0) => 2-MLCL(10:0/12:0/20:1(11Z)/0:0) (the change is not specified)
14. 2-MLCL(10:0/12:0/20:1(11Z)/0:0) => CL(10:0/12:0/20:1(11Z)/28:1(9Z)); enzyme: transacylase Taz1p (CENPK1137D_1833)

References:
PMID 8196651, PMID 7961476, PMID 15210723, PMID 7476212, PMID 8789261, PMID 9169874, PMID 11544256, PMID 8196765, PMID 24374639, PMID 7608137, PMID 1332308, PMID 8972579, PMID 8203164

Pathway: Cardiolipin Biosynthesis CL(10:0/12:0/20:1(11Z)/28:1(9Z)) (SMP0003127, PW003925)